# Chlorocyclohexane and chlorobenzene degradation - Stenotrophomonas sp. 169
KEGG pathway steq00361
Organism: Stenotrophomonas sp. 169 (Prokaryotes > Bacteria > other Gammaproteobacteria > Stenotrophomonas)
The steps and any description are KEGG's general ones. This genome's genes are matched to them by orthology.
Class: Metabolism > Xenobiotics biodegradation and metabolism

Reactions
  Chloranil => Tetrachlorohydroquinone. Tetrachlorohydroquinone + NAD+ <=> Chloranil + NADH + H+ (R11585, EC 1.1.1.404). Catalysed by tetrachlorobenzoquinone reductase: ICJ04_16820.
  2,5-Dichloro-carboxymethylenebut-2-en-4-olide => 2,5-Dichloro-4-oxohex-2-enedioate. 2,5-Dichloro-carboxymethylenebut-2-en-4-olide + H2O <=> 2,5-Dichloro-4-oxohex-2-enedioate (R06835, EC 3.1.1.45). Catalysed by carboxymethylenebutenolidase: ICJ04_06425, ICJ04_13435.
  Chloroacetic acid => Glycolate. Chloroacetic acid + H2O <=> Glycolate + Hydrochloric acid (R05287, EC 3.8.1.2). Catalysed by 2-haloacid dehalogenase: ICJ04_08935.
  cis-2-Chloro-4-carboxymethylenebut-2-en-1,4-olide => 2-Chloromaleylacetate. cis-2-Chloro-4-carboxymethylenebut-2-en-1,4-olide + H2O <=> 2-Chloromaleylacetate (R05511, EC 3.1.1.45). Catalysed by carboxymethylenebutenolidase: ICJ04_06425, ICJ04_13435.
  trans-4-Carboxymethylenebut-2-en-4-olide => 2-Maleylacetate. trans-4-Carboxymethylenebut-2-en-4-olide + H2O <=> 2-Maleylacetate (R06838, EC 3.1.1.45). Catalysed by carboxymethylenebutenolidase: ICJ04_06425, ICJ04_13435.
  cis-4-Carboxymethylenebut-2-en-4-olide => 2-Maleylacetate. cis-4-Carboxymethylenebut-2-en-4-olide + H2O <=> 2-Maleylacetate (R03893, EC 3.1.1.45). Catalysed by carboxymethylenebutenolidase: ICJ04_06425, ICJ04_13435.
  Protoanemonin => cis-Acetylacrylate. Protoanemonin + H2O <=> cis-Acetylacrylate (R05510, EC 3.1.1.45). Catalysed by carboxymethylenebutenolidase: ICJ04_06425, ICJ04_13435.
  2,3,5-Trichlorodienelactone => 2,3,5-Trichloromaleylacetate. 2,3,5-Trichlorodienelactone + H2O <=> 2,3,5-Trichloromaleylacetate (R09136, EC 3.1.1.45). Catalysed by carboxymethylenebutenolidase: ICJ04_06425, ICJ04_13435.

Compounds on the reference map, across all species
CO2; Succinate; Catechol; Phenol; Glycolate; Hydroquinone; 2-Hydroxymuconate semialdehyde; Benzene; 4-Chlorophenol; 2-Maleylacetate; 4-Chlorocatechol; Pentachlorophenol; 2,4-Dichlorophenol; Benzene-1,2,4-triol; 3,5-Dichlorocatechol; Tetrachlorohydroquinone; 2-Chloro-cis,cis-muconate; 3-Chloro-cis,cis-muconate; 2,4-Dichlorophenoxyacetate; 2,4-Dichloro-cis,cis-muconate; cis-1,2-Dihydrobenzene-1,2-diol; cis-4-Carboxymethylenebut-2-en-4-olide; 2-Chloro-2,5-dihydro-5-oxofuran-2-acetate; cis-2-Chloro-4-carboxymethylenebut-2-en-1,4-olide; trans-2-Chloro-4-carboxymethylenebut-2-en-1,4-olide; 3-Chlorocatechol; 6-Chlorobenzene-1,2,4-triol; 2-Chloromaleylacetate; 1,2,4-Trichlorobenzene; gamma-Pentachlorocyclohexene; 1,3,4,6-Tetrachloro-1,4-cyclohexadiene; 2,4,5-Trichloro-2,5-cyclohexadiene-1-ol; 2,5-Dichloro-2,5-cyclohexadiene-1,4-diol; 2,5-Dichlorohydroquinone; Chlorohydroquinone; 2,5-Dichlorophenol; cis,cis-4-Hydroxymuconic semialdehyde; Chloroacetic acid; beta-1,2,3,4,5,6-Hexachlorocyclohexane; delta-3,4,5,6-Tetrachlorocyclohexene; Chlorobenzene; Lindane; 4-Chlorophenoxyacetate; 5-Chloro-2-hydroxymuconic semialdehyde; Protoanemonin; cis-Acetylacrylate; 1,4-Dichlorobenzene; 3,6-Dichloro-cis-1,2-dihydroxycyclohexa-3,5-diene; 3,6-Dichlorocatechol; 2,5-Dichloro-cis,cis-muconate; 2,6-Dichlorophenol; 2,6-Dichlorohydroquinone; 2,4,6-Trichlorophenol; 2,3,6-Trichlorohydroquinone; 2,4,5-Trichlorophenoxyacetic acid; 2,4,5-Trichlorophenol; 5-Chloro-1,2,4-trihydroxybenzene; 2-Hydroxy-1,4-benzoquinone; 5,6-Dichloro-1,3-cyclohexadiene; 3,4,6-Trichlorocatechol; 3,4,6-Trichloro-cis-1,2-dihydroxycyclohexa-3,5-diene; 2,3,5-Trichloro-cis,cis-muconate; 2,5-Dichloro-carboxymethylenebut-2-en-4-olide; 2,5-Dichloro-4-oxohex-2-enedioate; 2-Chloro-3-oxoadipate; 3-Chloro-cis-1,2-dihydroxycyclohexa-3,5-diene; trans-4-Carboxymethylenebut-2-en-4-olide; 2,4-Dichloroaniline; 4-Chloroaniline; beta-2,3,4,5,6-Pentachlorocyclohexanol; beta-2,3,5,6-Tetrachloro-1,4-cyclohexanediol; 3-Chloro-2-hydroxymuconic semialdehyde; 1,2,3,4-Tetrachlorobenzene; cis-Chlorobenzene dihydrodiol; Tetrachlorocatechol; Tetrachloro-cis,cis-muconate; 2,3,5-Trichlorodienelactone; 2,3,5-Trichloromaleylacetate; 2,4-Dichloro-3-oxoadipate; Chloranil; 2,6-Dichloro-p-benzoquinone; 2,5-Dichloro-p-benzoquinone; 5-Chloro-2-hydroxy-p-benzoquinone

Related pathways
  Citrate cycle (TCA cycle); Benzoate degradation; Glyoxylate and dicarboxylate metabolism
